One subsystem of Model Exported from COBRA Toolbox (hongzhonglu/yeast_GEM_multi_omics_analysis), a genome-scale metabolic model of Saccharomyces cerevisiae S288C: 3 reactions.

- H+ (s_0799) <-> H+ (s_3094) in the cytoplasm. H+ transport, mitochondrion-mitochondrial membrane, no gene assigned.
- glycerol 3-phosphate (s_0770) <-> glycerol 3-phosphate (s_3218) in the cytoplasm. glycerol 3-phosphate transport, mitochondrion-mitochondrial membrane, no gene assigned.
- diphosphate (s_0636) <-> diphosphate (s_3095) in the cytoplasm. diphosphate transport, mitochondrion-mitochondrial membrane, no gene assigned.

Subsystem: Transport [m, mm]